Biosynthesis of cofactors - Lysinibacillus sphaericus (part 1 of 2)
KEGG pathway lsp01240
Organism: Lysinibacillus sphaericus (Prokaryotes > Bacteria > Bacilli > Lysinibacillus)
The steps and any description are KEGG's general ones. This genome's genes are matched to them by orthology.
Class: Pathway map

## Cobalamin biosynthesis, cobyrinate a,c-diamide => cobalamin (module M00122, complete in this genome)
Step 1: Cob(II)yrinate a,c diamide => Adenosyl cobyrinate a,c diamide. 2 ATP + 2 Cob(II)yrinate a,c diamide + [Reduced NADPH---hemoprotein reductase] <=> 2 Triphosphate + 2 Adenosyl cobyrinate a,c diamide + [Oxidized NADPH---hemoprotein reductase] (R12184, EC 2.5.1.17). Catalysed by cob(I)alamin adenosyltransferase: Bsph_0968, Bsph_4401; cob(I)alamin adenosyltransferase: Bsph_3431.
Step 2: Adenosyl cobyrinate a,c diamide => Adenosyl cobyrinate hexaamide. Adenosyl cobyrinate a,c diamide + 4 L-Glutamine + 4 ATP + 4 H2O <=> Adenosyl cobyrinate hexaamide + 4 L-Glutamate + 4 Orthophosphate + 4 ADP (R05225, EC 6.3.5.10). Catalysed by adenosylcobyric acid synthase: Bsph_3430.
Step 3: Adenosyl cobyrinate hexaamide => Adenosyl cobinamide. ATP + Adenosyl cobyrinate hexaamide + (R)-1-Aminopropan-2-ol <=> ADP + Orthophosphate + Adenosyl cobinamide (R07302, EC 6.3.1.10). Catalysed by adenosylcobinamide-phosphate synthase: cobD (Bsph_2442).
Step 4: Adenosyl cobinamide => Adenosyl cobinamide phosphate. Adenosyl cobinamide + ATP <=> Adenosyl cobinamide phosphate + ADP (R05221, EC 2.7.1.156). Catalysed by adenosylcobinamide kinase / adenosylcobinamide-phosphate guanylyltransferase: cobP (Bsph_2445), Bsph_2449. Alternatively: Adenosyl cobinamide + GTP <=> Adenosyl cobinamide phosphate + GDP (R06558, EC 2.7.1.156). Catalysed by adenosylcobinamide kinase / adenosylcobinamide-phosphate guanylyltransferase: cobP, Bsph_2449.
  Alternative to steps 3-4: Adenosyl cobyrinate hexaamide => Adenosyl cobinamide phosphate. Adenosyl cobyrinate hexaamide + D-1-Aminopropan-2-ol O-phosphate + ATP <=> Adenosyl cobinamide phosphate + ADP + Orthophosphate (R06529, EC 6.3.1.10). Catalysed by adenosylcobinamide-phosphate synthase: cobD.
Step 5: Adenosyl cobinamide phosphate => Adenosine-GDP-cobinamide. Adenosyl cobinamide phosphate + GTP <=> Adenosine-GDP-cobinamide + Diphosphate (R05222, EC 2.7.7.62). Catalysed by adenosylcobinamide kinase / adenosylcobinamide-phosphate guanylyltransferase: cobP, Bsph_2449.
Step 6: New starting compound: Dimethylbenzimidazole => N1-(5-Phospho-alpha-D-ribosyl)-5,6-dimethylbenzimidazole. Nicotinate D-ribonucleotide + Dimethylbenzimidazole <=> Nicotinate + N1-(5-Phospho-alpha-D-ribosyl)-5,6-dimethylbenzimidazole + H+ (R04148, EC 2.4.2.21). Catalysed by nicotinate-nucleotide--dimethylbenzimidazole phosphoribosyltransferase: Bsph_1664.
Step 7: N1-(5-Phospho-alpha-D-ribosyl)-5,6-dimethylbenzimidazole => alpha-Ribazole. N1-(5-Phospho-alpha-D-ribosyl)-5,6-dimethylbenzimidazole + H2O <=> alpha-Ribazole + Orthophosphate (R04594, EC 3.1.3.73). Catalysed by alpha-ribazole phosphatase: Bsph_2448.
Step 8: Adenosine-GDP-cobinamide + alpha-Ribazole => Cobamide coenzyme. Cobamide coenzyme + GMP <=> Adenosine-GDP-cobinamide + alpha-Ribazole (R05223, EC 2.7.8.26). Catalysed by adenosylcobinamide-GDP ribazoletransferase: Bsph_2447.

## Riboflavin biosynthesis, plants and bacteria, GTP => riboflavin/FMN/FAD (module M00125, complete in this genome)
Step 1: GTP => 2,5-Diamino-6-(5-phospho-D-ribosylamino)pyrimidin-4(3H)-one. GTP + 4 H2O <=> Formate + 2,5-Diamino-6-(5-phospho-D-ribosylamino)pyrimidin-4(3H)-one + 2 Orthophosphate (R00425, EC 3.5.4.25). Catalysed by GTP cyclohydrolase II: Bsph_1750.
Step 2: 2,5-Diamino-6-(5-phospho-D-ribosylamino)pyrimidin-4(3H)-one => 5-Amino-6-(5'-phosphoribosylamino)uracil. 2,5-Diamino-6-(5-phospho-D-ribosylamino)pyrimidin-4(3H)-one + H2O <=> 5-Amino-6-(5'-phosphoribosylamino)uracil + Ammonia (R03459, EC 3.5.4.26). Catalysed by diaminohydroxyphosphoribosylaminopyrimidine deaminase / 5-amino-6-(5-phosphoribosylamino)uracil reductase: ribD (Bsph_1751).
Step 3: 5-Amino-6-(5'-phosphoribosylamino)uracil => 5-Amino-6-(5'-phospho-D-ribitylamino)uracil. 5-Amino-6-(5'-phospho-D-ribitylamino)uracil + NADP+ <=> 5-Amino-6-(5'-phosphoribosylamino)uracil + NADPH + H+ (R03458, EC 1.1.1.193). Catalysed by diaminohydroxyphosphoribosylaminopyrimidine deaminase / 5-amino-6-(5-phosphoribosylamino)uracil reductase: ribD.
Step 4: 5-Amino-6-(5'-phospho-D-ribitylamino)uracil => 5-Amino-6-(1-D-ribitylamino)uracil. 5-Amino-6-(5'-phospho-D-ribitylamino)uracil + H2O <=> 5-Amino-6-(1-D-ribitylamino)uracil + Orthophosphate (R07280, EC 3.1.3.104). Catalysed by 5-amino-6-(5-phospho-D-ribitylamino)uracil phosphatase: yitU (Bsph_1206).
Step 5: New starting compound: D-Ribulose 5-phosphate => L-3,4-Dihydroxybutan-2-one 4-phosphate. D-Ribulose 5-phosphate <=> L-3,4-Dihydroxybutan-2-one 4-phosphate + Formate (R07281, EC 4.1.99.12). Catalysed by 3,4-dihydroxy 2-butanone 4-phosphate synthase: ribAB (Bsph_2044).
Step 6: 5-Amino-6-(1-D-ribitylamino)uracil + L-3,4-Dihydroxybutan-2-one 4-phosphate => 6,7-Dimethyl-8-(D-ribityl)lumazine. 5-Amino-6-(1-D-ribitylamino)uracil + L-3,4-Dihydroxybutan-2-one 4-phosphate <=> 6,7-Dimethyl-8-(D-ribityl)lumazine + 2 H2O + Orthophosphate (R04457, EC 2.5.1.78). Catalysed by 6,7-dimethyl-8-ribityllumazine synthase: Bsph_2045.
Step 7: 6,7-Dimethyl-8-(D-ribityl)lumazine => Riboflavin. 2 6,7-Dimethyl-8-(D-ribityl)lumazine <=> Riboflavin + 5-Amino-6-(1-D-ribitylamino)uracil (R00066, EC 2.5.1.9). Catalysed by riboflavin synthase: Bsph_2043.
Step 8: Riboflavin => FMN. ATP + Riboflavin <=> ADP + FMN (R00549, EC 2.7.1.26). Catalysed by riboflavin kinase / FMN adenylyltransferase: ribC (Bsph_1602).
Step 9: FMN => FAD. ATP + FMN <=> Diphosphate + FAD (R00161, EC 2.7.7.2). Catalysed by riboflavin kinase / FMN adenylyltransferase: ribC.

## Heme biosynthesis, bacteria, glutamyl-tRNA => coproporphyrin III => heme (module M00926, complete in this genome)
Step 1: L-Glutamyl-tRNA(Glu) => (S)-4-Amino-5-oxopentanoate. L-Glutamyl-tRNA(Glu) + NADPH + H+ <=> (S)-4-Amino-5-oxopentanoate + tRNA(Glu) + NADP+ (R04109, EC 1.2.1.70). Catalysed by glutamyl-tRNA reductase: Bsph_3972.
Step 2: (S)-4-Amino-5-oxopentanoate => 5-Aminolevulinate. 5-Aminolevulinate <=> (S)-4-Amino-5-oxopentanoate (R02272, EC 5.4.3.8). Catalysed by glutamate-1-semialdehyde 2,1-aminomutase: Bsph_0332, Bsph_3967.
Step 3: 5-Aminolevulinate => Porphobilinogen. 2 5-Aminolevulinate <=> Porphobilinogen + 2 H2O (R00036, EC 4.2.1.24). Catalysed by porphobilinogen synthase: Bsph_3968.
Step 4: Porphobilinogen => Hydroxymethylbilane. 4 Porphobilinogen + H2O <=> Hydroxymethylbilane + 4 Ammonia (R00084, EC 2.5.1.61). Catalysed by hydroxymethylbilane synthase: Bsph_3970.
Step 5: Hydroxymethylbilane => Uroporphyrinogen III. Hydroxymethylbilane <=> Uroporphyrinogen III + H2O (R03165, EC 4.2.1.75). Catalysed by uroporphyrinogen-III synthase: Bsph_3969.
Step 6: Uroporphyrinogen III => Coproporphyrinogen III. Uroporphyrinogen III <=> Coproporphyrinogen III + 4 CO2 (R03197, EC 4.1.1.37). Catalysed by uroporphyrinogen decarboxylase: Bsph_0408.
Step 7: Coproporphyrinogen III => Coproporphyrin III. Coproporphyrinogen III + 3 Oxygen <=> Coproporphyrin III + 3 Hydrogen peroxide (R04178, EC 1.3.3.15). Catalysed by protoporphyrinogen/coproporphyrinogen III oxidase: Bsph_0174, Bsph_0410.
Step 8: Coproporphyrin III => Fe-coproporphyrin III. Fe-coproporphyrin III + 2 H+ <=> Coproporphyrin III + Fe2+ (R11329, EC 4.99.1.9). Catalysed by protoporphyrin/coproporphyrin ferrochelatase: Bsph_0409.
Step 9: Fe-coproporphyrin III => Heme. Fe-coproporphyrin III + 2 Hydrogen peroxide <=> Heme + 2 CO2 + 4 H2O (R11522, EC 1.3.98.5). Catalysed by hydrogen peroxide-dependent heme synthase: Bsph_0946.

## Tetrahydrofolate biosynthesis, GTP => THF (module M00126, complete in this genome)
Step 1: GTP => Formamidopyrimidine nucleoside triphosphate. GTP + H2O <=> Formamidopyrimidine nucleoside triphosphate (R00428, EC 3.5.4.16). Catalysed by GTP cyclohydrolase IA: Bsph_1930.
Step 2: Formamidopyrimidine nucleoside triphosphate => 2,5-Diaminopyrimidine nucleoside triphosphate. Formamidopyrimidine nucleoside triphosphate + H2O <=> 2,5-Diaminopyrimidine nucleoside triphosphate + Formate (R05046, EC 3.5.4.16). Catalysed by GTP cyclohydrolase IA: Bsph_1930.
Step 3: 2,5-Diaminopyrimidine nucleoside triphosphate <=> 2,5-Diamino-6-(5'-triphosphoryl-3',4'-trihydroxy-2'-oxopentyl)-amino-4-oxopyrimidine (R05048, EC 3.5.4.16). Catalysed by GTP cyclohydrolase IA: Bsph_1930.
Step 4: 2,5-Diamino-6-(5'-triphosphoryl-3',4'-trihydroxy-2'-oxopentyl)-amino-4-oxopyrimidine => 7,8-Dihydroneopterin 3'-triphosphate. 7,8-Dihydroneopterin 3'-triphosphate + H2O <=> 2,5-Diamino-6-(5'-triphosphoryl-3',4'-trihydroxy-2'-oxopentyl)-amino-4-oxopyrimidine (R04639, EC 3.5.4.16). Catalysed by GTP cyclohydrolase IA: Bsph_1930.
Step 5: 7,8-Dihydroneopterin 3'-triphosphate => Dihydroneopterin phosphate. 7,8-Dihydroneopterin 3'-triphosphate + H2O <=> Dihydroneopterin phosphate + Diphosphate (R04638, EC 3.6.1.67). Catalysed by dihydroneopterin triphosphate diphosphatase: ntpA (Bsph_2614).
Step 6: Dihydroneopterin phosphate => 7,8-Dihydroneopterin. Reaction R04621. No gene is listed for this step.
  Alternative to steps 5-6: 7,8-Dihydroneopterin 3'-triphosphate => 7,8-Dihydroneopterin. 7,8-Dihydroneopterin 3'-triphosphate + 3 H2O <=> 7,8-Dihydroneopterin + 3 Orthophosphate (R04620, EC 3.1.3.1). Catalysed by alkaline phosphatase: Bsph_0475.
Step 7: 7,8-Dihydroneopterin => 6-(Hydroxymethyl)-7,8-dihydropterin. 7,8-Dihydroneopterin <=> Glycolaldehyde + 6-(Hydroxymethyl)-7,8-dihydropterin (R03504, EC 4.1.2.25). Catalysed by 7,8-dihydroneopterin aldolase/epimerase/oxygenase: Bsph_0098.
Step 8: 6-(Hydroxymethyl)-7,8-dihydropterin => 6-Hydroxymethyl-7,8-dihydropterin diphosphate. ATP + 6-(Hydroxymethyl)-7,8-dihydropterin <=> AMP + 6-Hydroxymethyl-7,8-dihydropterin diphosphate (R03503, EC 2.7.6.3). Catalysed by 2-amino-4-hydroxy-6-hydroxymethyldihydropteridine diphosphokinase: Bsph_0099.
Step 9: From the product of step 7: 6-(Hydroxymethyl)-7,8-dihydropterin => Dihydropteroate. 6-(Hydroxymethyl)-7,8-dihydropterin + 4-Aminobenzoate <=> Dihydropteroate + H2O (R03066, EC 2.5.1.15). Catalysed by dihydropteroate synthase: Bsph_0097.
Step 10: From the product of step 8: 6-Hydroxymethyl-7,8-dihydropterin diphosphate => Dihydropteroate. 6-Hydroxymethyl-7,8-dihydropterin diphosphate + 4-Aminobenzoate <=> Diphosphate + Dihydropteroate (R03067, EC 2.5.1.15). Catalysed by dihydropteroate synthase: Bsph_0097.
Step 11: Dihydropteroate => Dihydrofolate. ATP + Dihydropteroate + L-Glutamate <=> ADP + Orthophosphate + Dihydrofolate (R02237, EC 6.3.2.12, 6.3.2.17). Catalysed by dihydrofolate synthase / folylpolyglutamate synthase: folC (Bsph_3961), Bsph_3962.
Step 12: Dihydrofolate <=> Tetrahydrofolate. Tetrahydrofolate + NAD+ <=> Dihydrofolate + NADH + H+ (R00936, EC 1.5.1.3). Catalysed by dihydrofolate reductase: Bsph_2724. Alternatively: Tetrahydrofolate + NADP+ <=> Dihydrofolate + NADPH + H+ (R00939, EC 1.5.1.3). Catalysed by dihydrofolate reductase: Bsph_2724.

## Siroheme biosynthesis, glutamyl-tRNA => siroheme (module M00846, complete in this genome)
Step 1: L-Glutamyl-tRNA(Glu) => (S)-4-Amino-5-oxopentanoate. Reaction R04109 (Bsph_3972), as in step 1 of module M00926.
Step 2: (S)-4-Amino-5-oxopentanoate => 5-Aminolevulinate. Reaction R02272 (Bsph_0332, Bsph_3967), as in step 2 of module M00926.
Step 3: 5-Aminolevulinate => Porphobilinogen. Reaction R00036 (Bsph_3968), as in step 3 of module M00926.
Step 4: Porphobilinogen => Hydroxymethylbilane. Reaction R00084 (Bsph_3970), as in step 4 of module M00926.
Step 5: Hydroxymethylbilane => Uroporphyrinogen III. Reaction R03165 (Bsph_3969), as in step 5 of module M00926.
Step 6: Uroporphyrinogen III => Precorrin 2. 2 S-Adenosyl-L-methionine + Uroporphyrinogen III <=> 2 S-Adenosyl-L-homocysteine + Precorrin 2 (R03194, EC 2.1.1.107). Catalysed by uroporphyrin-III C-methyltransferase: Bsph_0589, Bsph_3434.
Step 7: Precorrin 2 => Sirohydrochlorin. Precorrin 2 + NAD+ <=> Sirohydrochlorin + NADH + H+ (R03947, EC 1.3.1.76). Catalysed by precorrin-2 dehydrogenase: Bsph_3435.
Step 8: Sirohydrochlorin => Siroheme. Siroheme + 2 H+ <=> Fe2+ + Sirohydrochlorin (R02864, EC 4.99.1.4). Catalysed by sirohydrochlorin ferrochelatase: Bsph_0590.

## Pyrimidine ribonucleotide biosynthesis, UMP => UDP/UTP,CDP/CTP (module M00052, complete in this genome)
Step 1: UMP <=> UDP. ATP + UMP <=> ADP + UDP (R00158, EC 2.7.4.22). Catalysed by uridylate kinase: Bsph_1585.
Step 2: UDP <=> UTP. ATP + UDP <=> ADP + UTP (R00156, EC 2.7.4.6). Catalysed by nucleoside-diphosphate kinase: Bsph_1935.
Step 3: UTP => CTP. ATP + UTP + Ammonia <=> ADP + Orthophosphate + CTP (R00571, EC 6.3.4.2). Catalysed by CTP synthase: Bsph_0979. Alternatively: ATP + UTP + L-Glutamine + H2O <=> ADP + Orthophosphate + CTP + L-Glutamate (R00573, EC 6.3.4.2). Catalysed by CTP synthase: Bsph_0979.
Step 4: CTP <=> CDP. ATP + CDP <=> ADP + CTP (R00570, EC 2.7.4.6). Catalysed by nucleoside-diphosphate kinase: Bsph_1935.

## NAD biosynthesis, aspartate => quinolinate => NAD (module M00115, complete in this genome)
Step 1: L-Aspartate => Iminoaspartate. L-Aspartate + Oxygen <=> Iminoaspartate + Hydrogen peroxide (R00481, EC 1.4.3.16). Catalysed by L-aspartate oxidase: Bsph_4289.
Step 2: Iminoaspartate => Quinolinate. Quinolinate + 2 H2O + Orthophosphate <=> Iminoaspartate + Glycerone phosphate (R04292, EC 2.5.1.72). Catalysed by quinolinate synthase: Bsph_4291.
Step 3: Quinolinate => Nicotinate D-ribonucleotide. Nicotinate D-ribonucleotide + Diphosphate + CO2 <=> Quinolinate + 5-Phospho-alpha-D-ribose 1-diphosphate (R03348, EC 2.4.2.19). Catalysed by nicotinate-nucleotide pyrophosphorylase (carboxylating): Bsph_4290.
Step 4: Nicotinate D-ribonucleotide => Deamino-NAD+. ATP + Nicotinate D-ribonucleotide <=> Diphosphate + Deamino-NAD+ (R03005, EC 2.7.7.18). Catalysed by nicotinate-nucleotide adenylyltransferase: Bsph_0724, Bsph_3849.
Step 5: Deamino-NAD+ => NAD+. ATP + Deamino-NAD+ + Ammonia <=> AMP + Diphosphate + NAD+ (R00189, EC 6.3.1.5). Catalysed by NAD+ synthase: Bsph_0188.

## Coenzyme A biosynthesis, pantothenate => CoA (module M00120, complete in this genome)
Step 1: Pantothenate => D-4'-Phosphopantothenate. ATP + Pantothenate <=> ADP + D-4'-Phosphopantothenate (R03018, EC 2.7.1.33). Catalysed by type III pantothenate kinase: Bsph_0090; type II pantothenate kinase: Bsph_2165.
Step 2: D-4'-Phosphopantothenate => (R)-4'-Phosphopantothenoyl-L-cysteine. CTP + D-4'-Phosphopantothenate + L-Cysteine <=> CMP + Diphosphate + (R)-4'-Phosphopantothenoyl-L-cysteine (R04231, EC 6.3.2.5). Catalysed by phosphopantothenoylcysteine decarboxylase / phosphopantothenate---cysteine ligase: coaBC (Bsph_1486).
Step 3: (R)-4'-Phosphopantothenoyl-L-cysteine => Pantetheine 4'-phosphate. (R)-4'-Phosphopantothenoyl-L-cysteine <=> Pantetheine 4'-phosphate + CO2 (R03269, EC 4.1.1.36). Catalysed by phosphopantothenoylcysteine decarboxylase / phosphopantothenate---cysteine ligase: coaBC.
Step 4: Pantetheine 4'-phosphate => Dephospho-CoA. ATP + Pantetheine 4'-phosphate <=> Diphosphate + Dephospho-CoA (R03035, EC 2.7.7.3). Catalysed by pantetheine-phosphate adenylyltransferase: Bsph_1414.
Step 5: Dephospho-CoA => CoA. ATP + Dephospho-CoA <=> ADP + CoA (R00130, EC 2.7.1.24). Catalysed by dephospho-CoA kinase: Bsph_4109.

## Molybdenum cofactor biosynthesis, GTP => molybdenum cofactor (module M00880, complete in this genome)
Step 1: GTP => (8S)-3',8-Cyclo-7,8-dihydroguanosine 5'-triphosphate. GTP + S-Adenosyl-L-methionine + Reduced acceptor <=> (8S)-3',8-Cyclo-7,8-dihydroguanosine 5'-triphosphate + 5'-Deoxyadenosine + L-Methionine + Acceptor (R09394, EC 4.1.99.22). Catalysed by GTP 3',8-cyclase: Bsph_3321.
Step 2: (8S)-3',8-Cyclo-7,8-dihydroguanosine 5'-triphosphate => Precursor Z. (8S)-3',8-Cyclo-7,8-dihydroguanosine 5'-triphosphate + H2O <=> Precursor Z + Diphosphate (R11372, EC 4.6.1.17). Catalysed by cyclic pyranopterin monophosphate synthase: Bsph_3320.
Step 3: Precursor Z => Molybdopterin. Precursor Z + 2 Thiocarboxy-[sulfur-carrier protein] <=> Molybdopterin + 2 Sulfur-carrier protein (R09395, EC 2.8.1.12). Catalysed by molybdopterin synthase catalytic subunit: Bsph_3314.
Step 4: Molybdopterin => Adenylated molybdopterin. ATP + Molybdopterin <=> Diphosphate + Adenylated molybdopterin (R09726, EC 2.7.7.75). Catalysed by molybdopterin adenylyltransferase: Bsph_3318.
Step 5: Adenylated molybdopterin => Molybdoenzyme molybdenum cofactor. Adenylated molybdopterin + Molybdate <=> Molybdoenzyme molybdenum cofactor + AMP + H2O (R09735, EC 2.10.1.1). Catalysed by molybdopterin molybdotransferase: moeA (Bsph_3316).

## Adenine ribonucleotide biosynthesis, IMP => ADP,ATP (module M00049, complete in this genome)
Step 1: IMP => N6-(1,2-Dicarboxyethyl)-AMP. GTP + IMP + L-Aspartate <=> GDP + Orthophosphate + N6-(1,2-Dicarboxyethyl)-AMP (R01135, EC 6.3.4.4). Catalysed by adenylosuccinate synthase: Bsph_4762.
Step 2: N6-(1,2-Dicarboxyethyl)-AMP => AMP. N6-(1,2-Dicarboxyethyl)-AMP <=> Fumarate + AMP (R01083, EC 4.3.2.2). Catalysed by adenylosuccinate lyase: Bsph_0210.
Step 3: AMP => ADP. ATP + AMP <=> 2 ADP (R00127, EC 2.7.4.3). Catalysed by adenylate kinase: Bsph_4593.
Step 4: ADP => ATP. ATP + NDP <=> ADP + Nucleoside triphosphate (R00331, EC 2.7.4.6). Catalysed by nucleoside-diphosphate kinase: Bsph_1935.

## C1-unit interconversion, prokaryotes (module M00140, complete in this genome)
Step 1: Tetrahydrofolate => 5,10-Methylenetetrahydrofolate. 5,10-Methylenetetrahydrofolate + Glycine + H2O <=> Tetrahydrofolate + L-Serine (R00945, EC 2.1.2.1). Catalysed by glycine hydroxymethyltransferase: Bsph_1005.
Step 2: 5,10-Methylenetetrahydrofolate <=> 5,10-Methenyltetrahydrofolate. 5,10-Methylenetetrahydrofolate + NADP+ <=> 5,10-Methenyltetrahydrofolate + NADPH (R01220, EC 1.5.1.5). Catalysed by methylenetetrahydrofolate dehydrogenase (NADP+) / methenyltetrahydrofolate cyclohydrolase: folD (Bsph_3514).
Step 3: 5,10-Methenyltetrahydrofolate <=> 10-Formyltetrahydrofolate. 5,10-Methenyltetrahydrofolate + H2O <=> 10-Formyltetrahydrofolate + H+ (R01655, EC 3.5.4.9). Catalysed by methylenetetrahydrofolate dehydrogenase (NADP+) / methenyltetrahydrofolate cyclohydrolase: folD.
Step 4: 10-Formyltetrahydrofolate => Tetrahydrofolate. Tetrahydrofolate + Formate + ATP <=> ADP + Orthophosphate + 10-Formyltetrahydrofolate (R00943, EC 6.3.4.3). Catalysed by formate--tetrahydrofolate ligase: Bsph_2203.

## Lipoic acid biosynthesis, animals and bacteria, octanoyl-ACP => dihydrolipoyl-H => dihydrolipoyl-E2 (module M00883, complete in this genome)
Step 1: Octanoyl-[acp] => [Glycine cleavage system H]-N6-octanoyl-L-lysine. Octanoyl-[acp] + Glycine cleavage system H <=> [Glycine cleavage system H]-N6-octanoyl-L-lysine + Acyl-carrier protein (R12428, EC 2.3.1.181). Catalysed by lipoyl(octanoyl) transferase: Bsph_3557.
Step 2: [Glycine cleavage system H]-N6-octanoyl-L-lysine => Dihydrolipoylprotein. [Glycine cleavage system H]-N6-octanoyl-L-lysine + [Fe-S] cluster scaffold protein carrying a [4Fe-4S]2+ cluster + 2 S-Adenosyl-L-methionine + 2 Reduced [2Fe-2S] ferredoxin + 8 H+ <=> Dihydrolipoylprotein + [Fe-S] cluster scaffold protein + 2 Hydrogen sulfide + 4 Fe2+ + 2 L-Methionine + 2 5'-Deoxyadenosine + 2 Oxidized [2Fe-2S] ferredoxin (R12424, EC 2.8.1.8). Catalysed by lipoyl synthase: Bsph_0562.
Step 3: Dihydrolipoylprotein => Enzyme N6-(dihydrolipoyl)lysine. Dihydrolipoylprotein + Lipoyl-carrier protein E2 <=> Glycine cleavage system H + Enzyme N6-(dihydrolipoyl)lysine (R12432, EC 2.3.1.204). Catalysed by lipoyl-[GcvH]:protein N-lipoyltransferase: Bsph_0948.

## Cobalamin biosynthesis, anaerobic, uroporphyrinogen III => sirohydrochlorin => cobyrinate a,c-diamide (module M00924, partly present)
Step 1: Uroporphyrinogen III => Precorrin 2. Reaction R03194 (Bsph_0589, Bsph_3434), as in step 6 of module M00846.
Step 2: Precorrin 2 => Sirohydrochlorin. Reaction R03947 (Bsph_3435), as in step 7 of module M00846.
Step 3: Sirohydrochlorin => Cobalt-sirohydrochlorin. Sirohydrochlorin + Cobalt ion <=> Cobalt-sirohydrochlorin + 2 H+ (R05807, EC 4.99.1.3). Catalysed by sirohydrochlorin cobaltochelatase: Bsph_3445.
Step 4: Cobalt-sirohydrochlorin => Cobalt-factor III. Cobalt-sirohydrochlorin + S-Adenosyl-L-methionine <=> Cobalt-factor III + S-Adenosyl-L-homocysteine (R05808, EC 2.1.1.151). Catalysed by precorrin-2/cobalt-factor-2 C20-methyltransferase: Bsph_3439.
Step 5: Cobalt-factor III => Cobalt-precorrin 4. S-Adenosyl-L-methionine + Cobalt-factor III + Reduced acceptor <=> S-Adenosyl-L-homocysteine + Cobalt-precorrin 4 + Acceptor (R11580, EC 2.1.1.272). Catalysed by cobalt-factor III methyltransferase: Bsph_3446.
Step 6: Cobalt-precorrin 4 => Cobalt-precorrin 5A. Cobalt-precorrin 4 + S-Adenosyl-L-methionine <=> Cobalt-precorrin 5A + S-Adenosyl-L-homocysteine (R05810, EC 2.1.1.271). Catalysed by precorrin-4/cobalt-precorrin-4 C11-methyltransferase: Bsph_3438.
Step 7: Cobalt-precorrin 5A => Cobalt-precorrin 5B. Cobalt-precorrin 5A + H2O <=> Cobalt-precorrin 5B + Acetaldehyde (R07772, EC 3.7.1.12). Catalysed by cobalt-precorrin 5A hydrolase: Bsph_3437.
Step 8: Cobalt-precorrin 5B => Cobalt-precorrin 6. Cobalt-precorrin 5B + S-Adenosyl-L-methionine <=> Cobalt-precorrin 6 + S-Adenosyl-L-homocysteine (R07773, EC 2.1.1.195). Catalysed by cobalt-precorrin-5B (C1)-methyltransferase: Bsph_3442.
Step 9: Cobalt-precorrin 6 => Cobalt-dihydro-precorrin 6. Cobalt-precorrin 6 + NADH + H+ <=> Cobalt-dihydro-precorrin 6 + NAD+ (R05812, EC 1.3.1.106). Catalysed by precorrin-6A/cobalt-precorrin-6A reductase: Bsph_3444.
Step 10: Cobalt-dihydro-precorrin 6 => Cobalt-precorrin 7. Reaction R07774. No gene is listed for this step.
Step 11: Cobalt-precorrin 7 => Cobalt-precorrin 8. Reaction R07775. No gene is listed for this step.
Step 12: Cobalt-precorrin 8 <=> Cobyrinate (R05814, EC 5.4.99.60). Catalysed by precorrin-8X/cobalt-precorrin-8 methylmutase: Bsph_3443.
Step 13: Cobyrinate => Cob(II)yrinate a,c diamide. Cobyrinate + 2 L-Glutamine + 2 ATP + 2 H2O <=> Cob(II)yrinate a,c diamide + 2 L-Glutamate + 2 ADP + 2 Orthophosphate (R05815, EC 6.3.5.11). Catalysed by cobyrinic acid a,c-diamide synthase: Bsph_3436.

## Heme biosynthesis, plants and bacteria, glutamate => heme (module M00121, partly present)
Step 1: L-Glutamate => L-Glutamyl-tRNA(Glu). tRNA(Glu) + L-Glutamate + ATP <=> L-Glutamyl-tRNA(Glu) + Diphosphate + AMP (R05578, EC 6.1.1.24). Catalysed by nondiscriminating glutamyl-tRNA synthetase: Bsph_4644.
